Metabolic pathways - Thioalkalivibrio nitratireducens (part 6 of 8)
KEGG pathway tni01100
Organism: Thioalkalivibrio nitratireducens (Prokaryotes > Bacteria > other Gammaproteobacteria > Thioalkalivibrio)
Genes are placed on KEGG's reference pathway by orthology. The organism may not use every step.

[Further reactions]
  3-Hydroxypropionyl-CoA <=> Propenoyl-CoA. 3-Hydroxypropionyl-CoA <=> Propenoyl-CoA + H2O (R03045, EC 4.2.1.17). Catalysed by 3-hydroxyacyl-CoA dehydrogenase / enoyl-CoA hydratase / 3-hydroxybutyryl-CoA epimerase: fadJ_[H].
  Propenoyl-CoA <=> Propanoyl-CoA. Propanoyl-CoA + NADP+ <=> Propenoyl-CoA + NADPH + H+ (R00919, EC 1.3.1.-). Catalysed by acrylyl-CoA reductase (NADPH): yhdH_[H] (TVNIR_3344).
  Acetoacetyl-CoA <=> (R)-3-Hydroxybutanoyl-CoA. (R)-3-Hydroxybutanoyl-CoA + NADP+ <=> Acetoacetyl-CoA + NADPH + H+ (R01977, EC 1.1.1.36). Catalysed by acetoacetyl-CoA reductase: phbB_[H] (TVNIR_1238).
  2-Oxoglutarate <=> L-Glutamate. L-Glutamate + NADP+ + H2O <=> 2-Oxoglutarate + Ammonia + NADPH + H+ (R00248, EC 1.4.1.13, 1.4.1.3, 1.4.1.4). Catalysed by glutamate dehydrogenase (NAD(P)+): gdhA_[C] (TVNIR_1536); glutamate dehydrogenase (NADP+): gdh_[H] (TVNIR_1322); glutamate synthase (NADPH) large chain: TVNIR_0613, TVNIR_1549; glutamate synthase (NADPH) small chain: TVNIR_0614, TVNIR_1548.
  Cobyrinate <=> Cob(II)yrinate a,c diamide. Cobyrinate + 2 L-Glutamine + 2 ATP + 2 H2O <=> Cob(II)yrinate a,c diamide + 2 L-Glutamate + 2 ADP + 2 Orthophosphate (R05815, EC 6.3.5.11). Catalysed by cobyrinic acid a,c-diamide synthase: cobB_[H] (TVNIR_0848).
  Geranylgeranyl diphosphate <=> Prephytoene diphosphate. 2 Geranylgeranyl diphosphate <=> Diphosphate + Prephytoene diphosphate (R02065, EC 2.5.1.32). Catalysed by 15-cis-phytoene synthase: crtB_[H] (TVNIR_1519).
  Prephytoene diphosphate <=> 15-cis-Phytoene. Prephytoene diphosphate <=> Diphosphate + 15-cis-Phytoene (R04218, EC 2.5.1.32). Catalysed by 15-cis-phytoene synthase: crtB_[H].
  trans-Anhydromevalonate 5-phosphate <=> Isopentenyl phosphate. trans-Anhydromevalonate 5-phosphate <=> Isopentenyl phosphate + CO2 (R12895, EC 4.1.1.126). Catalysed by flavin prenyltransferase: ubiX_[C].
  Hydrogenobyrinate <=> Hydrogenobyrinate a,c diamide. Hydrogenobyrinate + 2 L-Glutamine + 2 ATP + 2 H2O <=> Hydrogenobyrinate a,c diamide + 2 Orthophosphate + 2 L-Glutamate + 2 ADP (R05224, EC 6.3.5.9). Catalysed by cobyrinic acid a,c-diamide synthase: cobB_[H].
  alpha-D-Glucose 6-phosphate <=> beta-D-Glucose 6-phosphate (R02739, EC 5.3.1.9). Catalysed by glucose-6-phosphate isomerase: pgi1_[H].
  D-Ribulose 1,5-bisphosphate <=> 2-Phosphoglycolate + 3-Phospho-D-glycerate. D-Ribulose 1,5-bisphosphate + Oxygen <=> 3-Phospho-D-glycerate + 2-Phosphoglycolate (R03140, EC 4.1.1.39). Catalysed by ribulose-bisphosphate carboxylase large chain: cbbL_[H]; ribulose-bisphosphate carboxylase small chain: cbbS_[H].
  2-Phosphoglycolate <=> Glycolate. 2-Phosphoglycolate + H2O <=> Glycolate + Orthophosphate (R01334, EC 3.1.3.18). Catalysed by phosphoglycolate phosphatase: TVNIR_0353, gph_[H] (TVNIR_1827).
  Glycolate + Oxygen <=> Glyoxylate + Hydrogen peroxide (R00475, EC 1.1.3.15). Catalysed by glycolate dehydrogenase FAD-linked subunit: glcD_[H] (TVNIR_2237); glycolate dehydrogenase FAD-binding subunit: glcE_[H] (TVNIR_2238); glycolate dehydrogenase iron-sulfur subunit: TVNIR_0365, glcF_[H] (TVNIR_2239).
  Glyoxylate + L-Glutamate <=> 2-Oxoglutarate + Glycine. Glycine + 2-Oxoglutarate <=> Glyoxylate + L-Glutamate (R00372, EC 2.6.1.44). Catalysed by alanine-glyoxylate transaminase / serine-glyoxylate transaminase / serine-pyruvate transaminase: pucG_[H].
  Glyoxylate <=> Glycine. L-Alanine + Glyoxylate <=> Pyruvate + Glycine (R00369, EC 2.6.1.44). Catalysed by alanine-glyoxylate transaminase / serine-glyoxylate transaminase / serine-pyruvate transaminase: pucG_[H].
  D-Ribulose 1-phosphate <=> Glycerone phosphate. D-Ribulose 1-phosphate <=> Glycerone phosphate + Glycolaldehyde (R12696, EC 4.1.2.17). Catalysed by L-fuculose-phosphate aldolase: fucA_[H] (TVNIR_3575).
  trans-Cinnamate <=> cis-3-(3-Carboxyethenyl)-3,5-cyclohexadiene-1,2-diol. trans-Cinnamate + Oxygen + NADH + H+ <=> cis-3-(3-Carboxyethenyl)-3,5-cyclohexadiene-1,2-diol + NAD+ (R06783, EC 1.14.12.19). Catalysed by 3-phenylpropionate/trans-cinnamate dioxygenase ferredoxin component: hcaC_[H] (TVNIR_1838).
  5-Carboxy-2-pentenoyl-CoA <=> (3S)-3-Hydroxyadipyl-CoA. 5-Carboxy-2-pentenoyl-CoA + H2O <=> (3S)-3-Hydroxyadipyl-CoA (R06942, EC 4.2.1.17). Catalysed by 3-hydroxyacyl-CoA dehydrogenase / enoyl-CoA hydratase / 3-hydroxybutyryl-CoA epimerase: fadJ_[H].
  (3S)-3-Hydroxyadipyl-CoA <=> 3-Oxoadipyl-CoA. (3S)-3-Hydroxyadipyl-CoA + NAD+ <=> 3-Oxoadipyl-CoA + NADH + H+ (R06941, EC 1.1.1.35). Catalysed by 3-hydroxyacyl-CoA dehydrogenase / enoyl-CoA hydratase / 3-hydroxybutyryl-CoA epimerase: fadJ_[H].
  L-Leucine <=> 4-Methyl-2-oxopentanoate. L-Leucine + 2-Oxoglutarate <=> 4-Methyl-2-oxopentanoate + L-Glutamate (R01090, EC 2.6.1.42). Catalysed by branched-chain amino acid aminotransferase: ilvE_[H].
  Oxaloacetate <=> L-Aspartate. L-Aspartate + 2-Oxoglutarate <=> Oxaloacetate + L-Glutamate (R00355, EC 2.6.1.1). Catalysed by aspartate aminotransferase: aatB_[H].
  N-Acetyl-L-citrulline <=> L-Citrulline. N-Acetyl-L-citrulline + H2O <=> Acetate + L-Citrulline (R09107, EC 3.5.1.16). Catalysed by acetylornithine deacetylase: argE_[H].
  Anthraniloyl-CoA <=> 2-Methylquinolin-4-ol. Anthraniloyl-CoA + 2 Malonyl-CoA <=> 2-Methylquinolin-4-ol + 3 CO2 + 3 CoA (R12049, EC 2.3.1.-). Catalysed by acyl carrier protein: acpP_[H] (TVNIR_1582).
  Indoleglycerol phosphate <=> Indole. Indoleglycerol phosphate <=> Indole + D-Glyceraldehyde 3-phosphate (R02340, EC 4.2.1.20). Catalysed by tryptophan synthase alpha chain: trpA_[H]; tryptophan synthase beta chain: trpB_[H], trpB1_[H].
  Acetate <=> Acetyl-CoA. ATP + Acetate + CoA <=> AMP + Diphosphate + Acetyl-CoA (R00235, EC 6.2.1.1). Catalysed by acetyl-CoA synthetase: acsA_[H] (TVNIR_3100).
  CO2 <=> Formate. Formate + NADP+ <=> CO2 + NADPH + H+ (R00134, EC 1.17.1.10). Catalysed by formate dehydrogenase (NADP+) beta subunit: TVNIR_2014.
  5,10-Methylenetetrahydrofolate <=> 5-Methyltetrahydrofolate. 5-Methyltetrahydrofolate + NAD+ <=> 5,10-Methylenetetrahydrofolate + NADH + H+ (R07168, EC 1.5.1.54). Catalysed by methylenetetrahydrofolate reductase (NADH): metF_[H] (TVNIR_0337).
  Thiamin monophosphate <=> Thiamine. Thiamin monophosphate + H2O <=> Thiamine + Orthophosphate (R02135, EC 3.1.3.100). Catalysed by ribosome biogenesis GTPase / thiamine phosphate phosphatase: rsgA_[H] (TVNIR_0814).
  3-Ureidopropionate <=> beta-Alanine. 3-Ureidopropionate + H2O <=> beta-Alanine + CO2 + Ammonia (R00905, EC 3.5.1.6). Catalysed by beta-ureidopropionase / N-carbamoyl-L-amino-acid hydrolase: amaB_[H] (TVNIR_3753).
  (R)-3-Ureidoisobutyrate <=> (R)-3-Amino-2-methylpropanoate. (R)-3-Ureidoisobutyrate + H2O <=> (R)-3-Amino-2-methylpropanoate + CO2 + Ammonia (R04666, EC 3.5.1.6). Catalysed by beta-ureidopropionase / N-carbamoyl-L-amino-acid hydrolase: amaB_[H].
  L-Threonine <=> 2-Oxobutanoate. L-Threonine <=> 2-Oxobutanoate + Ammonia (R00996, EC 4.3.1.19). Catalysed by threonine dehydratase: ilvA_[H] (TVNIR_1040).
  7,8-Dihydroneopterin 3'-triphosphate <=> 6-Pyruvoyltetrahydropterin. 7,8-Dihydroneopterin 3'-triphosphate <=> 6-Pyruvoyltetrahydropterin + Triphosphate (R04286, EC 4.2.3.12). Catalysed by 6-pyruvoyltetrahydropterin/6-carboxytetrahydropterin synthase: queD_[H].
  L-Serine <=> O-Acetyl-L-serine. L-Serine + Acetyl-CoA <=> O-Acetyl-L-serine + CoA (R00586, EC 2.3.1.30). Catalysed by serine O-acetyltransferase: cysE_[H] (TVNIR_0870).
  Ammonia <=> L-Glutamine. ATP + L-Glutamate + Ammonia <=> ADP + Orthophosphate + L-Glutamine (R00253, EC 6.3.1.2). Catalysed by glutamine synthetase: glnA_[H] (TVNIR_3638).
  (2R)-3-Sulfolactate <=> 3-Sulfopyruvate. (2R)-3-Sulfolactate + NAD+ <=> 3-Sulfopyruvate + NADH + H+ (R07136, EC 1.1.1.37). Catalysed by malate dehydrogenase: mdh_[H].
  O-Phospho-L-homoserine <=> L-Threonine. O-Phospho-L-homoserine + H2O <=> L-Threonine + Orthophosphate (R01466, EC 4.2.3.1). Catalysed by threonine synthase: thrC_[H] (TVNIR_2951).
  L-Serine <=> Pyruvate. L-Serine <=> Pyruvate + Ammonia (R00220, EC 4.3.1.19). Catalysed by threonine dehydratase: ilvA_[H].
  CDP-4-dehydro-6-deoxy-D-glucose <=> CDP-4-dehydro-3,6-dideoxy-D-glucose. CDP-4-dehydro-3,6-dideoxy-D-glucose + NAD+ + H2O <=> CDP-4-dehydro-6-deoxy-D-glucose + NADH + H+ (R03391, EC 1.17.1.1). Catalysed by CDP-4-dehydro-6-deoxyglucose reductase, E3: TVNIR_2889, TVNIR_3827.
  CDP-4-dehydro-6-deoxy-D-glucose <=> CDP-4-dehydro-3,6-dideoxy-D-glucose. CDP-4-dehydro-3,6-dideoxy-D-glucose + NADP+ + H2O <=> CDP-4-dehydro-6-deoxy-D-glucose + NADPH + H+ (R03392, EC 1.17.1.1). Catalysed by CDP-4-dehydro-6-deoxyglucose reductase, E3: TVNIR_2889, TVNIR_3827.
  L-Histidine <=> Hercynine. L-Histidine + 3 S-Adenosyl-L-methionine + H+ <=> Hercynine + 3 S-Adenosyl-L-homocysteine (R01169, EC 2.1.1.44). Catalysed by L-histidine Nalpha-methyltransferase: egtD_[H] (TVNIR_2413).
  Decaprenol phosphate + UDP-N-acetyl-D-glucosamine <=> GlcNAc-pyrophosphoryldecaprenol. UDP-N-acetyl-D-glucosamine + Decaprenol phosphate <=> UMP + GlcNAc-pyrophosphoryldecaprenol (R12075, EC 2.7.8.35). Catalysed by UDP-GlcNAc:undecaprenyl-phosphate/decaprenyl-phosphate GlcNAc-1-phosphate transferase: wecA_[H] (TVNIR_1380).
  S-Adenosyl-L-homocysteine <=> L-Homocysteine. S-Adenosyl-L-homocysteine + H2O <=> Adenosine + L-Homocysteine (R00192, EC 3.13.2.1). Catalysed by adenosylhomocysteinase: ahcY_[H] (TVNIR_0338).
  1D-myo-Inositol 3-phosphate <=> myo-Inositol. 1D-myo-Inositol 3-phosphate + H2O <=> myo-Inositol + Orthophosphate (R01187, EC 3.1.3.25). Catalysed by myo-inositol-1(or 4)-monophosphatase: TVNIR_0251, TVNIR_2250.
  L-Arginine <=> Agmatine. L-Arginine <=> Agmatine + CO2 (R00566, EC 4.1.1.19). Catalysed by arginine decarboxylase: speA_[H] (TVNIR_0380).
  (S)-Malate <=> Pyruvate + CO2. (S)-Malate + NADP+ <=> Pyruvate + CO2 + NADPH + H+ (R00216, EC 1.1.1.40). Catalysed by malate dehydrogenase (oxaloacetate-decarboxylating)(NADP+): maeB_[H] (TVNIR_0225), maeA_[H] (TVNIR_3268).
  Adenylyl sulfate <=> 3'-Phosphoadenylyl sulfate. ATP + Adenylyl sulfate <=> ADP + 3'-Phosphoadenylyl sulfate (R00509, EC 2.7.1.25). Catalysed by bifunctional enzyme CysN/CysC: nodQ_[H].
  1-Acyl-sn-glycerol 3-phosphate <=> Phosphatidate. Phosphatidate + CoA <=> 1-Acyl-sn-glycerol 3-phosphate + Acyl-CoA (R02241, EC 2.3.1.51). Catalysed by 1-acyl-sn-glycerol-3-phosphate acyltransferase: plsC_[C] (TVNIR_3644).
  (S)-1-Pyrroline-5-carboxylate <=> L-Proline. L-Proline + NAD+ <=> (S)-1-Pyrroline-5-carboxylate + NADH + H+ (R01248, EC 1.5.1.2). Catalysed by pyrroline-5-carboxylate reductase: proC_[H].
  UDP-N-acetyl-D-galactosamine <=> UDP-N-acetyl-D-galactosaminuronic acid. UDP-N-acetyl-D-galactosamine + 2 NAD+ + H2O <=> UDP-N-acetyl-D-galactosaminuronic acid + 2 NADH + 2 H+ (R06894, EC 1.1.1.-). Catalysed by UDP-N-acetyl-D-glucosamine/UDP-N-acetyl-D-galactosamine dehydrogenase: TVNIR_0671, TVNIR_0686, TVNIR_1836.
  Prephenate <=> Phenylpyruvate. Prephenate <=> Phenylpyruvate + H2O + CO2 (R01373, EC 4.2.1.51). Catalysed by chorismate mutase / prephenate dehydratase: pheA_[H].
  Phenylpyruvate <=> L-Phenylalanine. L-Phenylalanine + 2-Oxoglutarate <=> Phenylpyruvate + L-Glutamate (R00694, EC 2.6.1.1, 2.6.1.9). Catalysed by aspartate aminotransferase: aatB_[H]; histidinol-phosphate aminotransferase: TVNIR_1810, hisC2_[H].
  Siroheme <=> 12,18-Didecarboxysiroheme. Siroheme <=> 12,18-Didecarboxysiroheme + 2 CO2 (R12000, EC 4.1.1.111). Catalysed by siroheme decarboxylase: nirD_[H] (TVNIR_1644), nirL_[H] (TVNIR_1645), nirG_[H] (TVNIR_1646), nirH_[H] (TVNIR_1647).
  L-Arogenate <=> L-Phenylalanine. L-Arogenate <=> L-Phenylalanine + H2O + CO2 (R00691, EC 4.2.1.51). Catalysed by chorismate mutase / prephenate dehydratase: pheA_[H].
  UDP-glucuronate <=> UDP-D-galacturonate (R01385, EC 5.1.3.6). Catalysed by UDP-glucuronate 4-epimerase: capI_[H] (TVNIR_0056).
  UDP-N-acetyl-alpha-D-glucosamine <=> UDP-N-acetyl-D-mannosamine (R00420, EC 5.1.3.14). Catalysed by UDP-N-acetylglucosamine 2-epimerase (non-hydrolysing): wecB_[H] (TVNIR_0625).
  Hexadecanoic acid <=> Palmitoyl-CoA. ATP + Hexadecanoic acid + CoA <=> AMP + Palmitoyl-CoA + Diphosphate (R01280, EC 6.2.1.3). Catalysed by long-chain-fatty-acid---CoA ligase: TVNIR_0881, TVNIR_1037, TVNIR_1095.
  Ubiquinone + NADH + H+ => Ubiquinol + NAD+. Ubiquinone + NADH + H+ + 4 H+ <=> Ubiquinol + NAD+ + 4 H+ (R11945, EC 7.1.1.2). Catalysed by NADH-quinone oxidoreductase subunit A: TVNIR_1957, TVNIR_3126; NADH-quinone oxidoreductase subunit B: nuoB1_[H] (TVNIR_1956), nuoB_[H] (TVNIR_3125); NADH-quinone oxidoreductase subunit C: TVNIR_1955, TVNIR_3124; NADH-quinone oxidoreductase subunit D: nuoD1_[H] (TVNIR_1954), nuoD_[H] (TVNIR_3123); NADH-quinone oxidoreductase subunit E: TVNIR_1953, TVNIR_3122; NADH-quinone oxidoreductase subunit F: nuoF2_[H] (TVNIR_1952), nuoF_[H] (TVNIR_3121); NADH-quinone oxidoreductase subunit G: TVNIR_1951, TVNIR_3120; NADH-quinone oxidoreductase subunit H: nuoH_[H] (TVNIR_1950), nuoH2_[H] (TVNIR_3119); NADH-quinone oxidoreductase subunit I: nuoI1_[H] (TVNIR_1948), nuoI_[H] (TVNIR_3118); NADH-quinone oxidoreductase subunit J: TVNIR_1947, nuoJ_[H] (TVNIR_3117); NADH-quinone oxidoreductase subunit K: nuoK_[C] (TVNIR_1946), nuoK_[H] (TVNIR_3116); NADH-quinone oxidoreductase subunit L: TVNIR_1945, TVNIR_3115; NADH-quinone oxidoreductase subunit M: nuoM_[H] (TVNIR_1944), nqo13_[H] (TVNIR_3114); NADH-quinone oxidoreductase subunit N: TVNIR_1943, TVNIR_3113.
  D-Ribose 5-phosphate <=> 5-Phospho-alpha-D-ribose 1-diphosphate. ATP + D-Ribose 5-phosphate <=> AMP + 5-Phospho-alpha-D-ribose 1-diphosphate (R01049, EC 2.7.6.1). Catalysed by ribose-phosphate pyrophosphokinase: prs_[H] (TVNIR_2673).
  Thiosulfate <=> Sulfate. Thiosulfate + 5 H2O + 8 Ferricytochrome c <=> 2 Sulfate + 8 Ferrocytochrome c + 10 H+ (R10151). Catalysed by L-cysteine S-thiosulfotransferase: TVNIR_3419; L-cysteine S-thiosulfotransferase: TVNIR_3418; S-sulfosulfanyl-L-cysteine sulfohydrolase: yfkN_[H] (TVNIR_3254); sulfur-oxidizing protein SoxY: TVNIR_0077; sulfur-oxidizing protein SoxZ: TVNIR_0076.
  Hydrogen sulfide <=> Sulfur. Hydrogen sulfide + 2 Ferricytochrome c <=> Sulfur + 2 Ferrocytochrome c + 2 H+ (R09499, EC 1.8.2.3). Catalysed by sulfide dehydrogenase [flavocytochrome c] flavoprotein chain: TVNIR_0256, TVNIR_0551, TVNIR_1543, TVNIR_2750, TVNIR_3790; cytochrome subunit of sulfide dehydrogenase: TVNIR_0257, TVNIR_0552, TVNIR_1542, TVNIR_2749, TVNIR_3789.
  2-Oxoadipate <=> Glutaryl-CoA. 2-Oxoadipate + CoA + NAD+ <=> Glutaryl-CoA + CO2 + NADH + H+ (R01933, EC 1.2.1.-). Catalysed by dihydrolipoyl dehydrogenase: lpdA_[H], lpd_[H]; 2-oxoglutarate dehydrogenase E2 component (dihydrolipoamide succinyltransferase): sucB_[H].
  Malonyl-[acyl-carrier protein] + Hexadecanoyl-[acp] <=> 3-Oxostearoyl-[acp]. Hexadecanoyl-[acp] + Malonyl-[acyl-carrier protein] <=> 3-Oxostearoyl-[acp] + Acyl-carrier protein + CO2 (R07762, EC 2.3.1.179). Catalysed by 3-oxoacyl-[acyl-carrier-protein] synthase II: fabF_[H].
  3-Oxostearoyl-[acp] <=> (3R)-3-Hydroxyoctadecanoyl-[acyl-carrier protein]. 3-Oxostearoyl-[acp] + NADPH + H+ <=> (3R)-3-Hydroxyoctadecanoyl-[acyl-carrier protein] + NADP+ (R07763, EC 1.1.1.100). Catalysed by 3-oxoacyl-[acyl-carrier protein] reductase: fabG_[H], TVNIR_2307.
  (3R)-3-Hydroxyoctadecanoyl-[acyl-carrier protein] <=> (2E)-Octadecenoyl-[acp]. (3R)-3-Hydroxyoctadecanoyl-[acyl-carrier protein] <=> (2E)-Octadecenoyl-[acp] + H2O (R07764, EC 2.3.1.-, 4.2.1.-). Catalysed by 3-hydroxyacyl-[acyl-carrier-protein] dehydratase: fabZ_[H].
  (2E)-Octadecenoyl-[acp] <=> Octadecanoyl-[acyl-carrier protein]. (2E)-Octadecenoyl-[acp] + NADH + H+ <=> Octadecanoyl-[acyl-carrier protein] + NAD+ (R07765, EC 1.3.1.9). Catalysed by enoyl-[acyl-carrier protein] reductase I: fabI_[H].
  Octanoic acid <=> [Lipoyl-carrier protein E2]-N6-octanoyl-L-lysine. ATP + Octanoic acid + Lipoyl-carrier protein E2 <=> [Lipoyl-carrier protein E2]-N6-octanoyl-L-lysine + AMP + Diphosphate (R12429, EC 6.3.1.20). Catalysed by lipoate---protein ligase: lplJ_[H] (TVNIR_1885).
  CoA <=> Acyl-carrier protein. CoA + Apo-[acyl-carrier protein] <=> Adenosine 3',5'-bisphosphate + Acyl-carrier protein (R01625, EC 2.7.8.7). Catalysed by holo-[acyl-carrier protein] synthase: acpS_[H] (TVNIR_0832).
  Pantetheine 4'-phosphate <=> Dephospho-CoA. Dephospho-CoA + H2O <=> Pantetheine 4'-phosphate + AMP (R03036, EC 3.6.1.9). Catalysed by nucleoside triphosphate diphosphatase: mazG_[H] (TVNIR_2341).
  (S)-3-Hydroxybutanoyl-CoA <=> (R)-3-Hydroxybutanoyl-CoA (R03276, EC 5.1.2.3). Catalysed by 3-hydroxyacyl-CoA dehydrogenase / enoyl-CoA hydratase / 3-hydroxybutyryl-CoA epimerase: fadJ_[H].
  (R)-3-Hydroxybutanoyl-CoA <=> Poly-beta-hydroxybutyrate. n (R)-3-Hydroxybutanoyl-CoA <=> Poly-beta-hydroxybutyrate + n CoA (R04254, EC 2.3.1.304). Catalysed by poly[(R)-3-hydroxyalkanoate] polymerase subunit PhaC: phbC_[H] (TVNIR_1245); poly[(R)-3-hydroxyalkanoate] polymerase subunit PhaE: TVNIR_1244.
  2,5-Dichloro-4-oxohex-2-enedioate <=> 2,5-Dichloro-carboxymethylenebut-2-en-4-olide. 2,5-Dichloro-carboxymethylenebut-2-en-4-olide + H2O <=> 2,5-Dichloro-4-oxohex-2-enedioate (R06835, EC 3.1.1.45). Catalysed by carboxymethylenebutenolidase: TVNIR_0245.
  L-Glutamate <=> L-Glutamine. L-Glutamine + H2O <=> L-Glutamate + Ammonia (R00256, EC 6.3.5.5). Catalysed by carbamoyl-phosphate synthase large subunit: carB_[H]; carbamoyl-phosphate synthase small subunit: carA_[H].
  2-Oxoglutarate <=> L-Glutamate. 2 L-Glutamate + NADP+ <=> L-Glutamine + 2-Oxoglutarate + NADPH + H+ (R00114, EC 1.4.1.13). Catalysed by glutamate synthase (NADPH) large chain: TVNIR_0613, TVNIR_1549; glutamate synthase (NADPH) small chain: TVNIR_0614, TVNIR_1548.
  L-Glutamate <=> (S)-1-Pyrroline-5-carboxylate. (S)-1-Pyrroline-5-carboxylate + NAD+ + 2 H2O <=> L-Glutamate + NADH + H+ (R00707, EC 1.2.1.88). Catalysed by RHH-type transcriptional regulator, proline utilization regulon repressor / proline dehydrogenase / delta 1-pyrroline-5-carboxylate dehydrogenase: TVNIR_1338.
  2-Oxoglutarate <=> L-Glutamate. L-Glutamate + NAD+ + H2O <=> 2-Oxoglutarate + Ammonia + NADH + H+ (R00243, EC 1.4.1.3). Catalysed by glutamate dehydrogenase (NAD(P)+): gdhA_[C].
  (4R)-4-Hydroxy-2-oxoglutarate <=> L-erythro-4-Hydroxyglutamate. L-erythro-4-Hydroxyglutamate + 2-Oxoglutarate <=> (4R)-4-Hydroxy-2-oxoglutarate + L-Glutamate (R05052, EC 2.6.1.1). Catalysed by aspartate aminotransferase: aatB_[H].
  L-erythro-4-Hydroxyglutamate <=> L-1-Pyrroline-3-hydroxy-5-carboxylate. L-1-Pyrroline-3-hydroxy-5-carboxylate + NAD+ + 2 H2O <=> L-erythro-4-Hydroxyglutamate + NADH + H+ (R04444, EC 1.2.1.88). Catalysed by RHH-type transcriptional regulator, proline utilization regulon repressor / proline dehydrogenase / delta 1-pyrroline-5-carboxylate dehydrogenase: TVNIR_1338.
  L-erythro-4-Hydroxyglutamate <=> L-1-Pyrroline-3-hydroxy-5-carboxylate. L-1-Pyrroline-3-hydroxy-5-carboxylate + NADP+ + 2 H2O <=> L-erythro-4-Hydroxyglutamate + NADPH + H+ (R04445, EC 1.2.1.88). Catalysed by RHH-type transcriptional regulator, proline utilization regulon repressor / proline dehydrogenase / delta 1-pyrroline-5-carboxylate dehydrogenase: TVNIR_1338.
  L-erythro-4-Hydroxyglutamate <=> L-4-Hydroxyglutamate semialdehyde. L-erythro-4-Hydroxyglutamate + NADH + H+ <=> L-4-Hydroxyglutamate semialdehyde + NAD+ + H2O (R05051, EC 1.2.1.88). Catalysed by RHH-type transcriptional regulator, proline utilization regulon repressor / proline dehydrogenase / delta 1-pyrroline-5-carboxylate dehydrogenase: TVNIR_1338.
  (4R)-4-Hydroxy-2-oxoglutarate <=> L-erythro-4-Hydroxyglutamate. D-Aspartate + (4R)-4-Hydroxy-2-oxoglutarate <=> Oxaloacetate + L-erythro-4-Hydroxyglutamate (R05053, EC 2.6.1.21). Catalysed by D-alanine transaminase: dat_[H] (TVNIR_2199).
  Glyoxylate <=> Glycolate. Glycolate + Acceptor <=> Glyoxylate + Reduced acceptor (R00476, EC 1.1.99.14). Catalysed by glycolate dehydrogenase FAD-linked subunit: glcD_[H]; glycolate dehydrogenase FAD-binding subunit: glcE_[H]; glycolate dehydrogenase iron-sulfur subunit: TVNIR_0365, glcF_[H].
  L-Serine + Glyoxylate <=> Glycine + Hydroxypyruvate. L-Serine + Pyruvate <=> Hydroxypyruvate + L-Alanine (R00585, EC 2.6.1.51). Catalysed by alanine-glyoxylate transaminase / serine-glyoxylate transaminase / serine-pyruvate transaminase: pucG_[H].
  Ammonia <=> Hydroxylamine. Ammonia + NAD+ + H2O <=> Hydroxylamine + NADH + H+ (R00143, EC 1.7.99.1). Catalysed by nitrite reductase (NO-forming) / hydroxylamine reductase: TVNIR_1650.
  Acetate <=> Acetyl adenylate. ATP + Acetate <=> Diphosphate + Acetyl adenylate (R00316, EC 6.2.1.1). Catalysed by acetyl-CoA synthetase: acsA_[H].
  Acetyl adenylate <=> Acetyl-CoA. Acetyl adenylate + CoA <=> AMP + Acetyl-CoA (R00236, EC 6.2.1.1). Catalysed by acetyl-CoA synthetase: acsA_[H].
  Pyruvate <=> (R)-Lactate. (R)-Lactate + Acceptor <=> Pyruvate + Reduced acceptor (R00297, EC 1.1.99.6). Catalysed by D-lactate dehydrogenase: TVNIR_2017.
  Pyruvate <=> (S)-Lactate. (S)-Lactate + NAD+ <=> Pyruvate + NADH + H+ (R00703, EC 1.1.1.27). Catalysed by L-lactate dehydrogenase: ldh_[H] (TVNIR_2242).
  Pyruvate <=> (R)-Lactate. (R)-Lactate + NAD+ <=> Pyruvate + NADH + H+ (R00704, EC 1.1.1.28). Catalysed by D-lactate dehydrogenase: ldhA_[H] (TVNIR_3766).
  L-Cysteate <=> 3-Sulfopyruvate. L-Cysteate + 2-Oxoglutarate <=> 3-Sulfopyruvate + L-Glutamate (R02433, EC 2.6.1.1). Catalysed by aspartate aminotransferase: aatB_[H].
  Pyruvate <=> D-Alanine. D-Alanine + 2-Oxoglutarate <=> Pyruvate + D-Glutamate (R01148, EC 2.6.1.21). Catalysed by D-alanine transaminase: dat_[H].
  D-Alanine <=> D-Alanyl-D-alanine. ATP + 2 D-Alanine <=> ADP + Orthophosphate + D-Alanyl-D-alanine (R01150, EC 6.3.2.4). Catalysed by D-alanine-D-alanine ligase: ddl_[H] (TVNIR_2601).
  Pyruvate <=> D-Alanine. D-Amino acid + Pyruvate <=> 2-Oxo acid + D-Alanine (R01344, EC 2.6.1.21). Catalysed by D-alanine transaminase: dat_[H].
  Pyruvate <=> Mercaptopyruvate. Mercaptopyruvate + Thioredoxin <=> Hydrogen sulfide + Pyruvate + Thioredoxin disulfide (R03105, EC 2.8.1.2). Catalysed by thiosulfate/3-mercaptopyruvate sulfurtransferase: tssA_[H] (TVNIR_0955).
  3-Sulfinylpyruvate <=> 3-Sulfino-L-alanine. 3-Sulfino-L-alanine + 2-Oxoglutarate <=> 3-Sulfinylpyruvate + L-Glutamate (R02619, EC 2.6.1.1). Catalysed by aspartate aminotransferase: aatB_[H].
  L-Cysteine + [Enzyme]-cysteine <=> [Enzyme]-S-sulfanylcysteine. [Enzyme]-cysteine + L-Cysteine <=> [Enzyme]-S-sulfanylcysteine + L-Alanine (R07460, EC 2.8.1.7). Catalysed by cysteine desulfurase: iscS_[H] (TVNIR_1676).
  Mercaptopyruvate <=> L-Cysteine. L-Cysteine + 2-Oxoglutarate <=> Mercaptopyruvate + Glutamate (R00896, EC 2.6.1.1). Catalysed by aspartate aminotransferase: aatB_[H].
  Oxaloacetate <=> Phosphoenolpyruvate. Diphosphate + Oxaloacetate <=> Orthophosphate + Phosphoenolpyruvate + CO2 (R00346, EC 4.1.1.38). Catalysed by phosphoenolpyruvate carboxykinase (diphosphate): TVNIR_1350.
  Phosphoenolpyruvate <=> Pyruvate. Nucleoside triphosphate + Pyruvate <=> NDP + Phosphoenolpyruvate (R02320, EC 2.7.1.40). Catalysed by pyruvate kinase: pykA_[H], pyk_[H].
  Oxaloacetate <=> L-Aspartate. L-Aspartate + H2O + Oxygen <=> Oxaloacetate + Ammonia + Hydrogen peroxide (R00357, EC 1.4.3.16). Catalysed by L-aspartate oxidase: nadB_[H].
  Glycine <=> N,N-Dimethylglycine. 2 S-Adenosyl-L-methionine + Glycine <=> 2 S-Adenosyl-L-homocysteine + N,N-Dimethylglycine (R10060, EC 2.1.1.156). Catalysed by glycine/sarcosine N-methyltransferase: Glycine N-methyltransferase (TVNIR_0234).
  Glyoxylate <=> Glycolate. Glycolate + NAD+ <=> Glyoxylate + NADH + H+ (R00717, EC 1.1.1.29). Catalysed by glycerate dehydrogenase: hprA_[H].
  2-Oxoglutarate <=> Succinyl-CoA. 2-Oxoglutarate + CoA + NAD+ <=> Succinyl-CoA + CO2 + NADH + H+ (R08549, EC 1.2.1.105). Catalysed by 2-oxoglutarate dehydrogenase E1 component: sucA_[H]; dihydrolipoyl dehydrogenase: lpdA_[H], lpd_[H]; 2-oxoglutarate dehydrogenase E2 component (dihydrolipoamide succinyltransferase): sucB_[H].
  5'-Methylthioadenosine <=> 5'-S-Methyl-5'-thioinosine. 5'-Methylthioadenosine + H2O <=> 5'-S-Methyl-5'-thioinosine + Ammonia (R09660, EC 3.5.4.31). Catalysed by 5-methylthioadenosine/S-adenosylhomocysteine deaminase: mtaD_[H] (TVNIR_1524).
  5'-S-Methyl-5'-thioinosine <=> S-Methyl-5-thio-D-ribose 1-phosphate. 5'-S-Methyl-5'-thioinosine + Orthophosphate <=> Hypoxanthine + S-Methyl-5-thio-D-ribose 1-phosphate (R09668, EC 2.4.2.44). Catalysed by 5'-methylthioinosine phosphorylase: mtnP_[H] (TVNIR_1603).
  2-Methylprop-2-enoyl-CoA <=> (S)-3-Hydroxyisobutyryl-CoA. 2-Methylprop-2-enoyl-CoA + H2O <=> (S)-3-Hydroxyisobutyryl-CoA (R04224, EC 4.2.1.17). Catalysed by 3-hydroxyacyl-CoA dehydrogenase / enoyl-CoA hydratase / 3-hydroxybutyryl-CoA epimerase: fadJ_[H].
  D-Phenylalanine <=> Phenylpyruvate. D-Phenylalanine + H2O + Quinone <=> Phenylpyruvate + Ammonia + Hydroquinone (R01374, EC 1.4.5.1). Catalysed by D-amino-acid dehydrogenase: dadA_[H] (TVNIR_0558).
  Phenylpyruvate <=> 2-Hydroxy-3-phenylpropenoate (R01378, EC 5.3.2.1). Catalysed by phenylpyruvate tautomerase: TVNIR_3391.
  D-Phenylalanine <=> Phenylpyruvate. D-Phenylalanine + 2-Oxoglutarate <=> Phenylpyruvate + D-Glutamate (R01582, EC 2.6.1.21). Catalysed by D-alanine transaminase: dat_[H].
  L-Phenylalanine <=> 2-Phenylacetamide. L-Phenylalanine + Oxygen <=> 2-Phenylacetamide + CO2 (R00698, EC 1.11.1.21). Catalysed by catalase-peroxidase: katG_[H] (TVNIR_3685).
  3-(4-Hydroxyphenyl)pyruvate <=> 2-Hydroxy-3-(4-hydroxyphenyl)propenoate (R03342, EC 5.3.2.1). Catalysed by phenylpyruvate tautomerase: TVNIR_3391.
  4-Coumaryl alcohol <=> p-Hydroxyphenyl lignin (R04007, EC 1.11.1.21). Catalysed by catalase-peroxidase: katG_[H].
  Coniferyl alcohol <=> Guaiacyl lignin (R02596, EC 1.11.1.21). Catalysed by catalase-peroxidase: katG_[H].
  Sinapyl alcohol <=> Syringyl lignin (R03919, EC 1.11.1.21). Catalysed by catalase-peroxidase: katG_[H].
  Itaconate <=> Itaconyl-CoA. ATP + Itaconate + CoA <=> ADP + Orthophosphate + Itaconyl-CoA (R02404, EC 6.2.1.5). Catalysed by succinyl-CoA synthetase alpha subunit: sucD_[H]; succinyl-CoA synthetase beta subunit: sucC_[H].
  D-Fructose 6-phosphate <=> D-Fructose 1,6-bisphosphate. Diphosphate + D-Fructose 6-phosphate <=> Orthophosphate + D-Fructose 1,6-bisphosphate (R00764, EC 2.7.1.90). Catalysed by ATP-dependent phosphofructokinase / diphosphate-dependent phosphofructokinase: pfp_[H], pfkA_[H].
  D-Ribulose 5-phosphate <=> D-Ribulose. ATP + D-Ribulose <=> ADP + D-Ribulose 5-phosphate (R01526, EC 2.7.1.47). Catalysed by D-ribulokinase: xylB_[H] (TVNIR_1417).
  GTP <=> GMP. GTP + H2O <=> GMP + Diphosphate (R00426, EC 3.6.1.9). Catalysed by nucleoside triphosphate diphosphatase: mazG_[H].
